One subsystem of The Consensus Genome-Scale Metabolic Model of Yeast (hongzhonglu/digital_cell_course), a genome-scale metabolic model of Saccharomyces cerevisiae S288C: 11 reactions and 5 genes.

reaction | equation | compartment | EC | gene rule | PMID
2-Deoxy-D-glucose 6-phosphate phosphohydrolase | H2O + 2-deoxy-D-glucose 6-phosphate ⇌ phosphate + 2-deoxy-D-glucose | cytoplasm | 3.1.3.68 | DOG2 [YHR043C] or DOG1 [YHR044C] | -
Fatty aldehyde dehydrogenase HFD1 (EC 1.2.1.3) | H2O + NAD + trans-3-Chloroallyl aldehyde ⇌ 2 H+ + NADH + trans-3-Chloroacrylic acid | cytoplasm | 1.2.1.3 | HFD1 [YMR110C] | -
Fatty aldehyde dehydrogenase HFD1 (EC 1.2.1.3) | H2O + NAD + cis-3-Chloroallyl aldehyde ⇌ 2 H+ + NADH + cis-3-Chloroacrylic acid | cytoplasm | 1.2.1.3 | HFD1 [YMR110C] | -
Chloroacetaldehyde:NAD+ oxidoreductase | H2O + NAD + Chloroacetaldehyde ⇌ 2 H+ + NADH + Chloroacetic acid | cytoplasm | 1.2.1.3 | HFD1 [YMR110C] | -
Aldehyde:NAD+ oxidoreductase | H2O + NAD + Perillyl aldehyde ⇌ 2 H+ + NADH + Perillic acid | cytoplasm | 1.2.1.3 | HFD1 [YMR110C] | -
beta-glucosidase (methyl-alpha-D-glucoside) | H2O + methyl alpha-D-glucopyranoside ⇌ D-glucose + methanol | cytoplasm | 3.2.1.21 | - | -
arabinose reductase (D-arabinose) | D-arabinose + H+ + NADPH → NADP(+) + D-arabinitol | cytoplasm | - | - | -
D-arabinose 1-dehydrogenase (NADP) | D-arabinose + NADP(+) → D-arabinono-1,4-lactone + H+ + NADPH | cytoplasm | 1.1.1.117 | ARA1 [YBR149W] | -
Carboxylic ester hydrolases | acetate + H+ + Hydroquinone → H2O + 4-hydroxyphenyl acetate | cytoplasm | 3.1.1.-, 3.1.1.2 | - | -
3-oxopropanoate carboxy-lyase | H+ + 3-oxopropanoate → acetaldehyde + CO2 | cytoplasm | 4.1.1.-, 4.2.1.155 | - | -
D-ribulokinase | ATP + D-ribulose ⇌ ADP + D-ribulose 5-phosphate + H+ | cytoplasm | 2.7.1.47 | YDR109C | -

Genes: ARA1, DOG2, DOG1, HFD1, YDR109C

Subsystem: Alternate carbon metabolism